Propanoate metabolism in Tropheryma whipplei (strain TW08/27)
Subsystem of Path2Models BMID000000140537, a genome-scale metabolic model of Tropheryma whipplei (strain TW08/27). It holds 3 reactions and 2 genes.
The model assigns no subsystems; reactions are grouped by the KEGG pathway of their KEGG reaction, so a group may be only a fragment of its pathway. Arrows are two-way because the pipeline did not curate directions.

1. beta-alanine:2-oxoglutarate aminotransferase (MNXR32735_i), EC 2.6.1.19, 2.6.1.55
   3-oxopropanoate + L-glutamate ⇌ beta-alanine zwitterion + 2-oxoglutarate  (intracellular)
   Genes: TW_RS03560 [TW652]

2. L-Alanine:3-oxopropanoate aminotransferase (MNXR738_i), EC 2.6.1.18
   3-oxopropanoate + L-alanine zwitterion ⇌ beta-alanine zwitterion + pyruvate  (intracellular)
   Genes: TW_RS03560 [TW652]

3. Acetyl-CoA:carbon-dioxide ligase (ADP-forming) (MNXR358_i), EC 6.4.1.2
   H(+) + malonyl-CoA(5-) + ADP + phosphate ⇌ acetyl-CoA(4-) + ATP + bicarbonate  (intracellular)
   Genes: TW_RS00110 [TW020]